One subsystem of 552398.0 (lanl/friendlyNets), a genome-scale metabolic model of Ruminococcaceae bacterium D16: 3 reactions.
The model file names no subsystems; reactions are grouped by the subsystem or pathway that their identifiers have in BiGG, VMH, KEGG or MetaCyc, so a group may be only a fragment of its pathway.

1. RXN-8629, EC 1.8.1.4
   DIHYDROLIPOYL-GCVH + NAD -> PROTEIN-LIPOYLLYSINE + NADH + H+  (cytosol)

2. glycine:H-protein-lipoyllysine oxidoreductase (decarboxylating, acceptor-amino-methylating), EC 1.4.4.2
   Glycine + H+ + PROTEIN-LIPOYLLYSINE -> CO2 + AMINOMETHYLDIHYDROLIPOYL-GCVH  (cytosol)

3. [protein]-8-S-aminomethyldihydrolipoyllysine:tetrahydrofolate aminomethyltransferase (ammonia-forming), EC 2.1.2.10
   AMINOMETHYLDIHYDROLIPOYL-GCVH + Tetrahydrofolate -> NH3 + 5-10-Methylenetetrahydrofolate + DIHYDROLIPOYL-GCVH  (cytosol)

Subsystem: glycine biosynthesis II